Lactobacillus parabuchneri DSM 5707 = NBRC 107865 (Tjmoutinho/Lactobacillus): Vitamin B6 metabolism
Organism: Lentilactobacillus parabuchneri DSM 5707 = NBRC 107865
7 reactions and 6 genes.
The model file names no subsystems; reactions are grouped by the subsystem or pathway that their identifiers have in BiGG, VMH, KEGG or MetaCyc, so a group may be only a fragment of its pathway.

- H2O + NAD + D-Erythrose4-phosphate -> NADH + 2 H+ + 4-Phosphoerythronate in the cytosol. D-erythrose 4-phosphate:NAD+ oxidoreductase (EC 1.2.1.72), encoded by 1423784_._4_._peg_._2029 or 1423784_._4_._peg_._2378.
- ATP + Pyridoxal <-> ADP + Pyridoxal phosphate + H+ in the cytosol. ATP:pyridoxal 5'-phosphotransferase (EC 2.7.1.35), encoded by 1423784_._4_._peg_._1070 or 1423784_._4_._peg_._1936.
- H2O + 4-(Phosphonooxy)-threonine -> Phosphate + 4-Hydroxy-L-threonine in the cytosol. O-Phospho-4-hydroxy-L-threonine phospho-lyase (adding water) (EC 4.2.3.1), encoded by 1423784_._4_._peg_._1069.
- ATP + Pyridoxol <-> ADP + H+ + Pyridoxine phosphate in the cytosol. ATP:pyridoxine 5'-phosphotransferase (EC 2.7.1.-, 2.7.1.35), encoded by 1423784_._4_._peg_._1070 or 1423784_._4_._peg_._1936.
- ATP + PM <-> ADP + H+ + Pyridoxamine phosphate in the cytosol. ATP:pyridoxal 5'-phosphotransferase (EC 2.7.1.35), encoded by 1423784_._4_._peg_._1070 or 1423784_._4_._peg_._1936.
- 2-Oxoglutarate + 4-(Phosphonooxy)-threonine <-> L-Glutamate + 2-Oxo-3-hydroxy-4-phosphobutanoate in the cytosol. O-Phospho-4-hydroxy-L-threonine:2-oxoglutarate aminotransferase (EC 2.6.1.52), encoded by 1423784_._4_._peg_._718.
- L-Glutamine + Glyceraldehyde3-phosphate + D-Ribulose5-phosphate -> 3 H2O + Phosphate + Pyridoxal phosphate + L-Glutamate + H+ in the cytosol. Pyridoxal 5-phosphate synthase, no gene assigned.

Genes: 1423784_._4_._peg_._2029, 1423784_._4_._peg_._2378, 1423784_._4_._peg_._1070, 1423784_._4_._peg_._1936, 1423784_._4_._peg_._1069, 1423784_._4_._peg_._718